Phenylalanine, tyrosine and tryptophan biosynthesis in Clostridium sp. MD294
Subsystem of Clostridium_sp__ASF356_SEED_model (gregmedlock/bagm), a genome-scale metabolic model of Clostridium sp. MD294. It holds 15 reactions and 16 genes.
The model file names no subsystems; reactions are grouped by the subsystem or pathway that their identifiers have in BiGG, VMH, KEGG or MetaCyc, so a group may be only a fragment of its pathway.

reaction | equation | compartment | EC | gene rule | PMID
rxn05036_c0: L-arogenate:2-oxoglutarate aminotransferase | 2-Oxoglutarate + Pretyrosine <=> L-Glutamate + Prephenate | cytosol_0 | 2.6.1.79 | fig|97138.36.peg.699 | -
rxn01268_c0: Prephenate:NAD+ oxidoreductase(decarboxylating) | NAD + Prephenate => NADH + CO2 + p-hydroxyphenylpyruvate | cytosol_0 | 1.3.1.12 | fig|97138.36.peg.2100 | -
rxn01269_c0: Prephenate:NADP+ oxidoreductase(decarboxylating) | NADP + Prephenate => NADPH + CO2 + p-hydroxyphenylpyruvate | cytosol_0 | 1.3.1.13 | fig|97138.36.peg.2100 | -
rxn01000_c0: prephenate hydro lyase decarboxylating phenylpyruvate forming | H+ + Prephenate => H2O + CO2 + Phenylpyruvate | cytosol_0 | 4.2.1.51, 4.2.1.91 | fig|97138.36.peg.1079 or fig|97138.36.peg.2755 | -
rxn01270_c0: L arogenate 2 oxoglutarate aminotransferase | Oxaloacetate + Pretyrosine <=> L-Aspartate + Prephenate | cytosol_0 | 2.6.1.57, 2.6.1.78 | fig|97138.36.peg.1995 | -
rxn01740_c0: Shikimate NADP plus 3 oxidoreductase | NADP + Shikimate <=> NADPH + H+ + 3-Dehydroshikimate | cytosol_0 | 1.1.1.25, 1.1.1.282 | fig|97138.36.peg.1640 | -
rxn01255_c0: 5 O 1 Carboxyvinyl 3 phosphoshikimate phosphate lyase chorismate forming | 5-O--1-Carboxyvinyl-3-phosphoshikimate => Phosphate + Chorismate | cytosol_0 | 4.2.3.5 | fig|97138.36.peg.2154 | -
rxn01256_c0: Chorismate pyruvatemutase | Chorismate => Prephenate | cytosol_0 | 5.4.99.5 | fig|97138.36.peg.2626 | -
rxn00490_c0: L arogenate hydro lyase decarboxylating L phenylalanine forming | H+ + Pretyrosine => H2O + CO2 + L-Phenylalanine | cytosol_0 | 4.2.1.51, 4.2.1.91 | fig|97138.36.peg.2755 | -
rxn01332_c0: Phosphoenolpyruvate D erythrose 4 phosphate C 1 carboxyvinyltransferase phosphate hydrolysing 2 carboxy 2 oxoethyl forming | H2O + Phosphoenolpyruvate + D-Erythrose4-phosphate => Phosphate + DAHP | cytosol_0 | 2.5.1.54, 4.1.2.15 | unknown gene and fig|97138.36.peg.2101 and fig|97138.36.peg.1636 | -
rxn02212_c0: 2 Dehydro 3 deoxy D arabino heptonate 7 phosphate phosphate lyase cyclyzing | DAHP => Phosphate + 5-Dehydroquinate | cytosol_0 | 4.2.3.4 | fig|97138.36.peg.550 | -
rxn02213_c0: 3-Dehydroquinate hydro-lyase | 5-Dehydroquinate => H2O + 3-Dehydroshikimate | cytosol_0 | 4.2.1.10 | fig|97138.36.peg.2237 | -
rxn02507_c0: 1 2 Carboxyphenylamino 1 deoxy D ribulose 5 phosphate carboxy lyasecyclizing | H+ + 1-(2-carboxyphenylamino)-1-deoxyribulose 5-phosphate => H2O + CO2 + Indoleglycerol phosphate | cytosol_0 | 4.1.1.48 | fig|97138.36.peg.61 | -
rxn01682_c0: 1S 2R 1 C indol 3 ylglycerol 3 phosphate D glyceraldehyde 3 phosphate lyase | Indoleglycerol phosphate <=> Glyceraldehyde3-phosphate + indol | cytosol_0 | 4.1.2.8, 4.2.1.20 | (fig|97138.36.peg.59 and fig|97138.36.peg.60) or fig|97138.36.peg.1015 | -
rxn00474_c0: L serine hydro lyase adding indole L tryptophan forming | L-Serine + indol => H2O + L-Tryptophan | cytosol_0 | 4.2.1.122, 4.2.1.20 | (fig|97138.36.peg.59 and fig|97138.36.peg.60) or fig|97138.36.peg.1015 | -